# Cardiolipin Biosynthesis CL(16:0/a-17:0/i-18:0/18:2(9Z,11Z)) (SMP0208451)

Organism: Homo sapiens
Category: Metabolic

## Description
Cardiolipin (CL) is an important component of the inner mitochondrial membrane where it constitutes about 20% of the total lipid composition. It is essential for the optimal function of numerous enzymes that are involved in mitochondrial energy metabolism (Wikipedia). Cardiolipin biosynthesis occurs mainly in the mitochondria, but there also exists an alternative synthesis route for CDP-diacylglycerol that takes place in the endoplasmic reticulum. This second route may supplement this pathway. All membrane-localized enzymes are coloured dark green in the image. First, dihydroxyacetone phosphate (or glycerone phosphate) from glycolysis is used by the cytosolic enzyme glycerol-3-phosphate dehydrogenase [NAD(+)] to synthesize sn-glycerol 3-phosphate. Second, the mitochondrial outer membrane enzyme glycerol-3-phosphate acyltransferase esterifies an acyl-group to the sn-1 position of sn-glycerol 3-phosphate to form 1-acyl-sn-glycerol 3-phosphate (lysophosphatidic acid or LPA). Third, the enzyme 1-acyl-sn-glycerol-3-phosphate acyltransferase converts LPA into phosphatidic acid (PA or 1,2-diacyl-sn-glycerol 3-phosphate) by esterifying an acyl-group to the sn-2 position of the glycerol backbone. PA is then transferred to the inner mitochondrial membrane to continue cardiolipin synthesis. Fourth, magnesium-dependent phosphatidate cytidylyltransferase catalyzes the conversion of PA into CDP-diacylglycerol. Fifth, CDP-diacylglycerol--glycerol-3-phosphate 3-phosphatidyltransferase synthesizes phosphatidylglycerophosphate (PGP). Sixth, phosphatidylglycerophosphatase and protein-tyrosine phosphatase dephosphorylates PGP to form phosphatidylglycerol (PG). Last, cardiolipin synthase catalyzes the synthesis of cardiolipin by transferring a phosphatidyl group from a second CDP-diacylglycerol to PG. It requires a divalent metal cation cofactor.

## Reactions among these elements
1. Dihydroxyacetone phosphate + NADH => Glycerol 3-phosphate + NAD; catalysed by Glycerol-3-phosphate dehydrogenase [NAD(+)], cytoplasmic (GPD1)

## Proteins
Glycerol-3-phosphate dehydrogenase [NAD(+)], cytoplasmic (GPD1, P21695); 1-Acyl-sn-glycerol-3-phosphate acyltransferase epsilon (AGPAT5, Q9NUQ2); Phosphatidate cytidylyltransferase 2 (CDS2, O95674); CDP-diacylglycerol--glycerol-3-phosphate 3-phosphatidyltransferase, mitochondrial (PGS1, Q32NB8); Phosphatidylglycerophosphatase and protein-tyrosine phosphatase 1 (PTPMT1, Q8WUK0); Cardiolipin synthase (CRLS1, Q9UJA2); Glycerol-3-phosphate acyltransferase

## Genes in the diagram
GPAM

## Metabolites
Anteisoheptadecanoyl-CoA; CDP-DG(i-18:0/18:2(9Z,11Z)); Coenzyme A; Cytidine monophosphate; Cytidine triphosphate; Dihydroxyacetone phosphate; Glycerol 3-phosphate; Hydrogen Ion; LysoPA(16:0/0:0); NAD; NADH; PG(16:0/16:0); Phosphate; Pyrophosphate; Water

## References
PMID 16678169, PMID 21173190, PMID 22409430, PMID 18238778, PMID 16460752, PMID 24549054, PMID 7772607, PMID 14702039, PMID 17974005